One subsystem of Path2Models BMID000000141666, a genome-scale metabolic model of Acetobacter pasteurianus IFO 3283-01-42C: 11 reactions and 14 genes.
The model assigns no subsystems; reactions are grouped by the KEGG pathway of their KEGG reaction, so a group may be only a fragment of its pathway. Arrows are two-way because the pipeline did not curate directions.

1. Hydrogen selenide:NADP+ oxidoreductase, EC 1.8.1.2, 1.8.1.9
   2 H(+) + 3 H2O + 3 NADP(+) + hydrogen selenide <=> 5 H(+) + selenous acid + 3 NADPH  (intracellular)
   Genes: APA42C_06240 or APA42C_16900

2. R09367
   H(+) + selenous acid + 4 glutathione <=> glutathione disulfide(2-) + 3 H2O + selenodiglutathione(2-)  (intracellular)

3. L-selenocysteine selenide-lyase (L-alanine-forming), EC 4.4.1.16
   H(+) + L-alanine zwitterion + an oxidized electron acceptor + hydrogen selenide <=> AH2 + L-selenocysteine zwitterion  (intracellular)
   Genes: APA42C_16590

4. ATP:selenate adenylyltransferase, EC 2.7.7.4
   2 H(+) + selenic acid + ATP <=> 2 H(+) + diphosphate(3-) + adenosine 5'-phosphoselenate  (intracellular)
   Genes: APA42C_11620 or APA42C_11630 or MetaCyc_GI0T_1164_MONOMER or MetaCyc_GI0T_1165_MONOMER

5. Selenomethionine:tRNAMet ligase (AMP-forming), EC 6.1.1.10
   diphosphate(3-) + AMP + Sem-tRNA(Met) <=> L-selenomethionine + ATP + tRNA(Met)  (intracellular)
   Genes: APA42C_11470

6. 5-methyltetrahydropteroyltri-L-glutamate:L-selenohomocysteine Se-methyltransferase, EC 2.1.1.13, 2.1.1.14
   5 H(+) + L-selenomethionine + tetrahydropteroyltri-L-glutamate(4-) <=> 5 H(+) + selenohomocysteine + 5-methyltetrahydropteroyltri-L-glutamate(4-)  (intracellular)
   Genes: APA42C_24490 or APA42C_42270 or MetaCyc_GI0T_2926_MONOMER

7. Selenocystathionine L-homocysteine-lyase (deaminating), EC 4.4.1.8
   2 H(+) + NH4(+) + pyruvate + selenohomocysteine <=> 2 H(+) + L-selenocystathionine + H2O  (intracellular)
   Genes: APA42C_11930 or MetaCyc_GI0T_1195_MONOMER

8. Se-methyl-L-selenocysteine methaneselenol-lyase (deaminating; pyruvate-forming), EC 4.4.1.16
   H2O + Se-methyl-L-selenocysteine zwitterion <=> NH4(+) + pyruvate + methylselenol  (intracellular)
   Genes: APA42C_16590

9. methaneselenol:NADP+ oxidoreductase, EC 1.8.1.9
   2 H2O + 2 NADP(+) + methylselenol <=> 2 H(+) + Methylselenic acid + 2 NADPH  (intracellular)
   Genes: APA42C_06240 or APA42C_16900

10. selenophosphate:L-seryl-tRNASec selenium transferase, EC 2.9.1.1
   H(+) + phosphate + L-selenocysteinyl-tRNA(Sec) <=> selenophosphate + L-seryl-tRNA(Sec)  (intracellular)

11. ATP:selenide, water phosphotransferase, EC 2.7.9.3
   H2O + ATP + hydrogen selenide <=> H(+) + selenophosphate + AMP + phosphate  (intracellular)
   Genes: MetaCyc_GI0T_2862_MONOMER

Subsystem: Selenocompound metabolism